Gut microbiome atlas model msp_0190, a genome-scale metabolic model of Bacteroides sp. CAG:530 (metagenomic species pangenome msp_0190): subsystems with one or two reactions
The model file names no subsystems; reactions are grouped by the subsystem or pathway that their identifiers have in BiGG, VMH, KEGG or MetaCyc, so a group may be only a fragment of its pathway.

1. Pyrophosphate phosphohydrolase, EC 3.6.1.1
   H2O + PPi => 2 Phosphate + 2 H+  (cytosol)
Subsystem: (aminomethyl)phosphonate degradation

1. Putrescine:putrescine 4-aminobutyltransferase (ammonia-forming), EC 2.5.1.44
   2 Putrescine <=> NH3 + Homospermidine  (cytosol)
2. pseudotropine:NADP+ 3-oxidoreductase, EC 1.1.1.206, 1.1.1.236
   NADPH + H+ + Tropinone => NADP + Tropine  (cytosol)
Subsystem: Tropane, piperidine and pyridine alkaloid biosynthesis

1. pyruvate:NAD+ 2-oxidoreductase (CoA-acetylating), EC 1.2.4.1, 1.8.1.4, 2.3.1.12, 1.2.1.51
   NAD + CoA + Pyruvate => NADH + CO2 + Acetyl-CoA  (cytosol)
Subsystem: pyruvate fermentation to acetate and lactate I

1. Acetyl-CoA:orthophosphate acetyltransferase, EC 2.3.1.8
   Phosphate + Acetyl-CoA + H+ <=> CoA + Acetylphosphate  (cytosol)
2. ATP:acetate phosphotransferase, EC 2.7.2.1, 2.7.2.15
   ADP + Acetylphosphate => ATP + Acetate + H+  (cytosol)
Subsystem: Taurine and hypotaurine metabolism

1. Superoxide:superoxide oxidoreductase, EC 1.15.1.1
   2 O2- => O2 + H2O2  (cytosol)
Subsystem: superoxide radicals degradation

1. D-Glucose-1-phosphate phosphohydrolase, EC 3.1.3.10
   H2O + Glucose-1-phosphate => Phosphate + D-Glucose + H+  (cytosol)
Subsystem: glucose and glucose-1-phosphate degradation

1. L-Alanine racemase, EC 5.1.1.1
   L-Alanine <=> D-Alanine  (cytosol)
2. D-AlanineD-Alanine ligase (ADP-forming), EC 6.3.2.4
   ATP + 2 D-Alanine => ADP + Phosphate + H+ + Ala-Ala  (cytosol)
Subsystem: D-Alanine metabolism

1. GTP 7,8-8,9-dihydrolase, EC 3.5.4.16
   H2O + GTP => Formate + H+ + 7,8-Dihydroneopterin 3'-triphosphate  (cytosol)
Subsystem: superpathway of chorismate metabolism

1. O-Acetyl-L-homoserine acetate-lyase (adding methanethiol), EC 2.5.1.49, 4.2.99.10
   MTTL + O-Acetyl-L-homoserine => Acetate + L-Methionine + H+  (cytosol)
Subsystem: S-methyl-5-thio-alpha-D-ribose 1-phosphate degradation II

1. S-Adenosyl-L-methionine:catechol O-methyltransferase, EC 2.1.1.6
   S-Adenosyl-L-methionine + Catechol => S-Adenosyl-homocysteine + H+ + Guaiacol  (cytosol)
Subsystem: guaiacol biosynthesis

1. D-Glucose:D-fructose oxidoreductase, EC 1.1.99.28
   D-Glucose + D-Fructose => Gluconolactone + Sorbitol  (cytosol)
Subsystem: sorbitol biosynthesis II

1. Propanoate:CoA ligase (AMP-forming), EC 6.2.1.17, 6.2.1.1
   ATP + CoA + H+ + Propionate => PPi + AMP + Propionyl-CoA  (cytosol)
Subsystem: beta-alanine biosynthesis II

1. Phosphoenolpyruvate:glycerone phosphotransferase, EC 2.7.1.121
   Phosphoenolpyruvate + Glycerone => Pyruvate + Glycerone-phosphate  (cytosol)
Subsystem: glycerol degradation V

1. Choline sulfate sulfohydrolase, EC 3.1.6.6
   H2O + Choline sulfate => Sulfate + H+ + Choline  (cytosol)
Subsystem: choline-O-sulfate degradation

1. (S)-3-Hydroxy-3-methylglutaryl-CoA acetoacetate-lyase, EC 4.1.3.4
   HMG-CoA <=> Acetyl-CoA + Acetoacetate  (cytosol)
Subsystem: Synthesis and degradation of ketone bodies

1. D-Arabinose-5-phosphate ketol-isomerase, EC 5.3.1.13
   D-Arabinose5-phosphate <=> D-Ribulose5-phosphate  (cytosol)
Subsystem: superpathway of (Kdo)2-lipid A biosynthesis

1. UDP galactose:undecaprenyl-phosphate galactose phosphotransferase, EC 2.7.8.6
   UDP-galactose + Undecaprenylphosphate <=> UMP + alpha-D-Galactosyl-diphosphoundecaprenol  (cytosol)
Subsystem: succinoglycan biosynthesis

1. D-Gluconate:NAD+ 5-oxidoreductase, EC 1.1.1.69
   NADH + H+ + 5-Dehydrogluconate => NAD + GLCN  (cytosol)
2. D-Gluconate:NADP+ 5-oxidoreductase, EC 1.1.1.69
   NADPH + H+ + 5-Dehydrogluconate => NADP + GLCN  (cytosol)
Subsystem: L-idonate degradation

1. ATP:Sedoheptulose 7-phosphate 1-phosphotransferase, EC 2.7.1.11
   ATP + Sedoheptulose7-phosphate => ADP + Sedoheptulose 1,7-bisphosphate  (cytosol)
Subsystem: sedoheptulose bisphosphate bypass

1. Spermidine:putrescine 4-aminobutyltransferase, EC 2.5.1.45, 2.5.1.44
   Putrescine + Spermidine <=> 1,3-Propanediamine + Homospermidine  (cytosol)
Subsystem: homospermidine biosynthesis

1. L-Aspartate-4-semialdehyde hydro-lyase (adding pyruvate and, EC 4.2.1.52
   Pyruvate + L-Aspartate4-semialdehyde => 2 H2O + H+ + Dihydrodipicolinate  (cytosol)
Subsystem: L-lysine biosynthesis I

1. Succinyl-CoA:citramalate CoA-transferase, EC 2.8.3.7
   Succinyl-CoA + Itaconate <=> Succinate + Itaconyl-CoA  (cytosol)
Subsystem: C5-Branched dibasic acid metabolism

1. 3alpha,7alpha,12alpha-Trihydroxy-5beta-cholanate:NAD+, EC 1.1.1.159
   NADH + H+ + 3alpha,12alpha-Dihydroxy-7-oxo-5beta-cholanate => NAD + Cholate  (cytosol)
Subsystem: glycocholate metabolism (bacteria)

1. D-Glucuronolactone:NAD+ oxidoreductase, EC 1.2.1.3
   2 H2O + NAD + Glucurone => NADH + 3 H+ + D-Glucarate  (cytosol)
2. rxn07489, EC 3.1.3.-
   H2O + L-Galactose 1-phosphate => Phosphate + H+ + L-Galactose  (cytosol)
Subsystem: Ascorbate and aldarate metabolism

1. Cephalosporin-C acetylhdrolase, EC 3.1.1.41
   H2O + Cephalosporin C => Acetate + H+ + Deacetylcephalosporin C  (cytosol)
2. Penicillin hydrolase, EC 3.5.2.6
   H2O + Penam => H+ + Penicilloic acid  (cytosol)
Subsystem: Penicillin and cephalosporin biosynthesis

1. (R)-Propane-1,2-diol:NAD+ oxidoreductase, EC 1.1.1.77
   NADH + H+ + D-Lactaldehyde => NAD + (R)-1,2-Propanediol  (cytosol)
Subsystem: methylglyoxal degradation VI

1. O3-Acetyl-L-serine acetate-lyase (adding hydrogen sulfide), EC 2.5.1.47
   O-Acetyl-L-serine + Selenide <=> Acetate + H+ + Selenocysteine  (cytosol)
Subsystem: superpathway of seleno-compound metabolism

1. D-threo-2,4-diaminopentanoate:NADP+ oxidoreductase(phosphorylating), EC 1.2.1.12, 1.4.1.12
   H2O + NADP + 2,4-Diaminopentanoate <=> NADPH + NH3 + H+ + 2-Amino-4-oxopentanoate  (cytosol)
Subsystem: D-Arginine and D-ornithine metabolism

1. 3-Ketolactose galactohydrolase, EC 3.2.1.23
   H2O + 3-Ketolactose => beta-D-Glucose + 3-Keto-beta-D-galactose  (cytosol)
Subsystem: lactose degradation II

1. beta-D-Glucosyl-2-coumarinate glucohydrolase, EC 3.2.1.21
   H2O + beta-D-Glucosyl-2-coumarinate => D-Glucose + 2-Coumarinate  (cytosol)
2. S-adenosyl-L-methionine:caffeoyl-CoA 3-O-methyltransferase, EC 2.1.1.104
   S-Adenosyl-L-methionine + 5-Hydroxyferuloyl-CoA <=> S-Adenosyl-homocysteine + H+ + Sinapoyl-CoA  (cytosol)
Subsystem: Phenylpropanoid biosynthesis

1. cis-4,5-dihydroxycyclohexa-1(6),2-diene-1,2-dicarboxylate:NAD+, EC 1.3.1.64
   NAD + Phthalate-4,5-cis-dihydrodiol => NADH + H+ + 4,5-Dihydroxyphthalate  (cytosol)
Subsystem: Polycyclic aromatic hydrocarbon degradation

1. rxn03798, EC 2.8.3.1
   Acetate + Lactoyl-CoA <=> Acetyl-CoA + L-Lactate  (cytosol)
2. phenylacetonitrile aminohydrolase, EC 3.5.5.1
   NH3 + PACT => 2 H2O + H+ + Benzyl cyanide  (cytosol)
Subsystem: Styrene degradation

1. UDP-N-acetyl-D-mannosamine:N-acetyl-beta-D-, EC 2.4.1.187
   UDP-N-acetyl-D-mannosamine + Undecaprenyl diphospho N-acetyl-glucosamine <=> UDP + N-Acetyl-beta-D-mannosaminyl-1,4-N-acetyl-D- glucosaminyldiphosphoundecaprenol  (cytosol)
Subsystem: poly(ribitol phosphate) wall teichoic acid biosynthesis I (B. subtilis)

1. Nitrile aminohydrolase, EC 3.5.5.1
   2 H2O + Cyanobenzene <=> NH3 + Benzoate  (cytosol)
2. 3-hydroxy-5-oxohexanoyl-CoA:acetate CoA-transferase, EC 2.8.3.8
   Acetyl-CoA + 3-Hydroxy-5-oxohexanoate <=> Acetate + 3-Hydroxy-5-oxohexanoyl-CoA  (cytosol)
Subsystem: Aminobenzoate degradation

1. rxn03874, EC 4.2.1.17
   H2O + Crotonyl-CoA <=> 3-Hydroxybutanoyl-CoA  (cytosol)
Subsystem: unsaturated, even numbered fatty acid beta-oxidation

1. FMNH2:NAD+ oxidoreductase, EC 1.5.1.29
   NADH + FMN + H+ => NAD + FMNH2  (cytosol)
2. FMNH2:NADP+ oxidoreductase, EC 1.5.1.29
   NADPH + FMN + H+ => NADP + FMNH2  (cytosol)
Subsystem: Butirosin and neomycin biosynthesis

1. sedoheptulose-7-phosphate:D-glyceraldehyde-3-phosphate, EC 2.2.1.1
   ribose-5-phosphate + Aminofructose 6-phosphate => Sedoheptulose7-phosphate + Iminoerythrose 4-phosphate  (cytosol)
Subsystem: Biosynthesis of ansamycins

1. alcohol:NAD+ oxidoreductase, EC 1.1.1.1
   NADH + H+ + 1-Naphthaldehyde => NAD + 1-Naphthalenemethanol  (cytosol)
2. alcohol:NAD+ oxidoreductase, EC 1.1.1.1
   NADH + H+ + 2-Naphthaldehyde => NAD + (2-Naphthyl)methanol  (cytosol)
Subsystem: Naphthalene degradation

1. dicarboxylate acyl-coa dehydrogenase (c6:0), EC 1.3.99.-
   FADH2 + 5-Carboxy-2-pentenoyl-CoA => FAD + Adipyl-CoA  (cytosol)
Subsystem: Caprolactam degradation

1. rxn04865, EC 1.1.1.271
   GDP-4-dehydro-D-rhamnose <=> GDP-4-keto-6-L-deoxygalactose  (cytosol)
Subsystem: colanic acid building blocks biosynthesis

1. S-adenosyl-L-methionine:sarcosine N-methyltransferase, EC 2.1.1.156, 2.1.1.157
   S-Adenosyl-L-methionine + Sarcosine => S-Adenosyl-homocysteine + H+ + Dimethylglycine  (cytosol)
Subsystem: glycine betaine biosynthesis IV (from glycine)

1. 2-alpha-D-glucosyl-D-glucose:phosphate beta-D-glucosyltransferase, EC 2.4.1.230
   Phosphate + H+ + 2-alpha-D-Glucosyl-D-glucose <=> D-Glucose + beta-D-Glucose 1-phosphate  (cytosol)
Subsystem: kojibiose degradation

1. 5,6,7,8-tetrahydropteridine:NADH+ oxidoreductase, EC 1.5.1.34
   NAD + Tetrahydropteridine => NADH + H+ + Dihydropteridine  (cytosol)
2. 5,6,7,8-tetrahydropteridine:NADPH+ oxidoreductase, EC 1.5.1.34
   NADP + Tetrahydropteridine => NADPH + H+ + Dihydropteridine  (cytosol)
Subsystem: tetrahydropteridine recycling

1. fatty-acid--CoA ligase (tetradecanoate), EC 6.2.1.3
   ATP + CoA + H+ + Myristic acid => PPi + AMP + Myristoyl-CoA  (cytosol)
Subsystem: long-chain fatty acid activation

1. GDPmannose:dolichyl-phosphate O-beta-D-mannosyltransferase, EC 2.4.1.83
   GDP-mannose + Dolichyl phosphate <=> GDP + Dolichyl phosphate D-mannose  (cytosol)
Subsystem: N-Glycan biosynthesis

1. S-(5-deoxy-D-ribos-5-yl)-L-homocysteine homocysteine-lyase, EC 4.4.1.21
   S-Ribosylhomocysteine => Homocysteine + 4-5-dihydroxy-2-3-pentanedione  (cytosol)
Subsystem: S-adenosyl-L-methionine cycle I

1. N-Acetyl-D-galactosaminyl-(N-acetylneuraminyl)-D-galactosyl-D-, EC 3.2.1.52
   H2O + GM2 => N-Acetyl-D-chondrosamine + GM3  (cytosol)
Subsystem: Glycosphingolipid biosynthesis - ganglio series

1. rxn07456, EC 6.3.5.5
   2 ATP + NH3 + H2CO3 => 2 ADP + Phosphate + H+ + Carbamoylphosphate  (cytosol)
Subsystem: UREA CYCLE

1. D-Ala-D-Ala dipeptidase, EC 3.4.13.22, 3.4.17.14
   H2O + Ala-Ala <=> 2 D-Alanine  (cytosol)
Subsystem: vancomycin resistance I

1. rxn07573, EC 1.1.1.-
   NADPH + H+ + 3-Oxostearoyl-CoA => NADP + 3-Hydroxystearoyl-CoA  (cytosol)
Subsystem: Biosynthesis of unsaturated fatty acids

1. octanoyl-[acp]:protein N6-octanoyltransferase, EC 2.3.1.181
   Octanoyl-ACP + Apoprotein => H+ + ACP + Protein N6-(octanoyl)lysine  (cytosol)
2. protein N6-(octanoyl)lysine:sulfur sulfurtransferase, EC 2.8.1.8
   2 S-Adenosyl-L-methionine + 2 S + Protein N6-(octanoyl)lysine => 2 L-Methionine + 2 5'-Deoxyadenosine + Protein N6-(lipoyl)lysine  (cytosol)
Subsystem: Lipoic acid metabolism

1. 3-hydroxy-5-methylhex-4-enoyl-CoA hydro-lyase, EC 4.2.1.17
   H2O + (2E)-5-Methylhexa-2,4-dienoyl-CoA => 3-Hydroxy-5-methylhex-4-enoyl-CoA  (cytosol)
2. geranoyl-CoA:carbon-dioxide ligase (ADP-forming), EC 6.4.1.5
   ATP + H2CO3 + Geranoyl-CoA <=> ADP + Phosphate + H+ + Isohexenyl-glutaconyl-CoA  (cytosol)
Subsystem: Geraniol degradation

1. UDP-N-acetylglucosamine:undecaprenylphosphate N-acetylglucosamine -1-phosphate transferase, EC 2.7.8.33
   UDP-N-acetylglucosamine + Undecaprenylphosphate <=> UMP + Undecaprenyl diphospho N-acetyl-glucosamine  (cytosol)
Subsystem: enterobacterial common antigen biosynthesis

1. 2-Oxogluterate dehydrogenase, EC 1.2.4.2, 1.8.1.4, 2.3.1.61
   NAD + CoA + 2-Oxoglutarate => NADH + CO2 + Succinyl-CoA  (cytosol)
Subsystem: superpathway of cytosolic glycolysis (plants), pyruvate dehydrogenase and TCA cycle

1. enoyl-[acyl-carrier-protein] reductase (NADH) (n-C16:0), EC 1.3.1.9
   NADH + H+ + (2E)-Hexadecenoyl-[acp] => NAD + Palmitoyl-ACP  (cytosol)
2. fatty-acyl-ACP hydrolase, EC 3.1.2.14
   H2O + Palmitoyl-ACP => H+ + Palmitate + ACP  (cytosol)
Subsystem: superpathway of fatty acid biosynthesis II (plant)

1. enoyl-[acyl-carrier-protein] reductase (NADPH) (n-C16:0), EC 1.3.1.10
   NADPH + H+ + (2E)-Hexadecenoyl-[acp] => NADP + Palmitoyl-ACP  (cytosol)
Subsystem: palmitate biosynthesis I (animals and fungi)

1. ketol-acid reductoisomerase (2-Acetolactate), EC 1.1.1.86
   NADPH + H+ + 2-Aceto-2-hydroxybutanoate => NADP + 2,3-Dihydroxy-3-methylvalerate  (cytosol)
Subsystem: superpathway of branched chain amino acid biosynthesis

1. Spermidine acetyltransferase, EC 2.3.1.57
   Acetyl-CoA + Spermidine => CoA + H+ + N1-Acetylspermidine  (cytosol)
Subsystem: spermine and spermidine degradation I

1. stearoyl-glycerol-3-phosphate O-acyltransferase, EC 2.3.1.15
   Glycerol-3-phosphate + strcoa => CoA + 1-octadecanoyl-sn-glycerol 3-phosphate  (cytosol)
Subsystem: superpathway of phospholipid biosynthesis I (bacteria)

1. beta-D-glucuronoside glucuronosohydrolase, EC 3.2.1.31
   H2O + Luteolin 7-O-[beta-D-glucuronosyl-(1->2)-beta-D-glucuronide]-4'-O-beta-D- glucuronide => Glucuronate + Luteolin 7-O-beta-D-diglucuronide  (cytosol)
Subsystem: Flavone and flavonol biosynthesis

1. 1,5-anhydro-D-mannitol:NADP+ oxidoreductase, EC 1.1.1.292
   NADPH + H+ + 1,5-Anhydro-D-fructose => NADP + 1,5-Anhydro-D-mannitol  (cytosol)
Subsystem: 1,5-anhydrofructose degradation

1. aldophosphamide:glutathione R-transferase, EC 2.5.1.18
   GSH + Aldophosphamide <=> H2O + 4-Glutathionyl cyclophosphamide  (cytosol)
Subsystem: Drug metabolism - cytochrome P450

1. retinol: NADP+ oxidoreductase, EC 1.1.1.-, 1.1.1.300
   NADPH + H+ + Retinal => NADP + Retinol  (cytosol)
2. rxn11894, EC 1.1.1.-
   NADP + 9-cis-Retinol <=> NADPH + H+ + 9-cis-Retinal  (cytosol)
Subsystem: Retinol metabolism

1. acetyl-CoA:demethylphosphinothricin N-acetyltransferase, EC 2.3.1.-, 2.3.1.183
   Acetyl-CoA + Demethylphosphinothricin <=> CoA + N-Adpt  (cytosol)
Subsystem: Phosphonate and phosphinate metabolism

1. S-sulfanylglutathione:oxygen oxidoreductase, EC 1.13.11.18
   H2O + O2 + S-Sulfanylglutathione => GSH + Sulfite  (cytosol)
Subsystem: sulfide oxidation III (persulfide dioxygenase)

1. 2-dehydro-L-idonate:NADP+ 5-oxidoreductase, EC 1.1.1.274
   NADP + L-Sorbosonate <=> NADPH + H+ + 2,5-diketo-D-gluconate  (cytosol)
Subsystem: ketogluconate metabolism

1. ATP synthase (four protons for one ATP) (periplasm), EC 3.6.3.14, 7.1.2.2
   ADP [cytosol] + Phosphate [cytosol] + 4 H+ [extracellularC] => H2O [cytosol] + ATP [cytosol] + 3 H+ [cytosol]
Subsystem: ATP biosynthesis

1. 4-Methyl-2-oxopentanoate:NAD+ oxidoreductase, EC 1.2.1.25
   ADP + Phosphate + Isovaleryl-CoA => ATP + CoA + Isovaleric acid  (cytosol)
Subsystem: L-leucine degradation I